EMBL GEMs Holdemanella biformis DSM 3989: Membrane Lipid Metabolism
Organism: Holdemanella biformis DSM 3989
25 reactions and 5 genes.
The model file names no subsystems; reactions are grouped by the subsystem or pathway that their identifiers have in BiGG, VMH, KEGG or MetaCyc, so a group may be only a fragment of its pathway.

1. Acetyl-CoA C-acetyltransferase, EC 2.3.1.9
   2 Acetyl-CoA <=> Acetoacetyl-CoA + CoA  (cytosol)
   Genes: EUBIFOR_RS05645 [WP_003865001_1] or EUBIFOR_RS05640 [WP_040466240_1]

2. 3-hydroxyacyl-CoA dehydrogenase (acetoacetyl-CoA), EC 1.1.1.35
   Acetoacetyl-CoA + H+ + NADH <=> (S)-3-Hydroxybutanoyl-CoA + NAD+  (cytosol)
   Genes: EUBIFOR_RS05665 [WP_003865005_1]

3. 3-hydroxyacyl-CoA dehydratase (3-hydroxybutanoyl-CoA), EC 4.2.1.55
   (S)-3-Hydroxybutanoyl-CoA <=> Crotonoyl-CoA + H2O  (cytosol)
   Genes: EUBIFOR_RS05670 [WP_003865006_1]

4. Acyl-CoA dehydrogenase (butanoyl-CoA), EC 1.3.99.3
   Butanoyl-CoA + FAD <=> Crotonoyl-CoA + FADH2  (cytosol)

5. Acetyl-CoA C-acyltransferase (butanoyl-CoA) (r), EC 2.3.1.9
   Acetyl-CoA + Butanoyl-CoA <=> 3-Oxohexanoyl-CoA + CoA  (cytosol)
   Genes: EUBIFOR_RS05640 [WP_040466240_1]

6. 3-hydroxyacyl-CoA dehydrogenase (3-oxohexanoyl-CoA), EC 1.1.1.35
   3-Oxohexanoyl-CoA + H+ + NADH <=> (S)-3-Hydroxyhexanoyl-CoA + NAD+  (cytosol)
   Genes: EUBIFOR_RS05665 [WP_003865005_1]

7. 3-hydroxyacyl-CoA dehydratase (3-hydroxyhexanoyl-CoA), EC 4.2.1.74
   (S)-3-Hydroxyhexanoyl-CoA <=> H2O + Trans-Hex-2-enoyl-CoA  (cytosol)
   Genes: EUBIFOR_RS05670 [WP_003865006_1]

8. Acyl-CoA dehydrogenase (hexanoyl-CoA), EC 1.3.99.3
   FAD + Hexanoyl-CoA (n-C6:0CoA) <=> FADH2 + Trans-Hex-2-enoyl-CoA  (cytosol)

9. Acyl-CoA dehydrogenase (octanoyl-CoA), EC 1.3.99.3
   FAD + Octanoyl-CoA (n-C8:0CoA) <=> FADH2 + Trans-Oct-2-enoyl-CoA  (cytosol)

10. 3-hydroxyacyl-CoA dehydratase (3-hydroxyoctanoyl-CoA), EC 4.2.1.74
   (S)-3-Hydroxyoctanoyl-CoA <=> H2O + Trans-Oct-2-enoyl-CoA  (cytosol)
   Genes: EUBIFOR_RS05670 [WP_003865006_1]

11. 3-cis-2-trans-enoyl-CoA isomerase, EC 5.3.3.8
   Tetradecenoyl-CoA (n-C14:1CoA) <=> Trans-Tetradec-2-enoyl-CoA  (cytosol)
   Genes: EUBIFOR_RS05670 [WP_003865006_1]

12. 3-hydroxyacyl-CoA dehydratase (3-hydroxytetradecanoyl-CoA), EC 4.2.1.74
   (S)-3-Hydroxytetradecanoyl-CoA <=> H2O + Trans-Tetradec-2-enoyl-CoA  (cytosol)
   Genes: EUBIFOR_RS05670 [WP_003865006_1]

13. 3-cis-2-trans-enoyl-CoA isomerase, EC 5.3.3.8
   Hexadecenoyl-CoA (n-C16:1CoA) <=> Trans-Hexadec-2-enoyl-CoA  (cytosol)
   Genes: EUBIFOR_RS05670 [WP_003865006_1]

14. 3-hydroxyacyl-CoA dehydratase (3-hydroxyhexadecanoyl-CoA), EC 4.2.1.74
   (S)-3-Hydroxyhexadecanoyl-CoA <=> H2O + Trans-Hexadec-2-enoyl-CoA  (cytosol)
   Genes: EUBIFOR_RS05670 [WP_003865006_1]

15. 3-cis-2-trans-enoyl-CoA isomerase, EC 5.3.3.8
   Octadecenoyl-CoA (n-C18:1CoA) <=> Trans-Octadec-2-enoyl-CoA  (cytosol)
   Genes: EUBIFOR_RS05670 [WP_003865006_1]

16. 3-hydroxyacyl-CoA dehydratase (3-hydroxyoctadecanoyl-CoA), EC 4.2.1.134
   (S)-3-Hydroxyoctadecanoyl-CoA <=> H2O + Trans-Octadec-2-enoyl-CoA  (cytosol)
   Genes: EUBIFOR_RS05670 [WP_003865006_1]

17. 3-hydroxyacyl-CoA dehydrogenase (3-oxooctanoyl-CoA), EC 1.1.1.35
   3-Oxooctanoyl-CoA + H+ + NADH <=> (S)-3-Hydroxyoctanoyl-CoA + NAD+  (cytosol)
   Genes: EUBIFOR_RS05665 [WP_003865005_1]

18. 3-hydroxyacyl-CoA dehydrogenase (3-oxodecanoyl-CoA), EC 1.1.1.35
   3-Oxodecanoyl-CoA + H+ + NADH <=> (S)-3-Hydroxydecanoyl-CoA + NAD+  (cytosol)
   Genes: EUBIFOR_RS05665 [WP_003865005_1]

19. 3-hydroxyacyl-CoA dehydratase (3-hydroxydecanoyl-CoA), EC 4.2.1.74
   (S)-3-Hydroxydecanoyl-CoA <=> Trans-Dec-2-enoyl-CoA + H2O  (cytosol)
   Genes: EUBIFOR_RS05670 [WP_003865006_1]

20. 3-hydroxyacyl-CoA dehydrogenase (3-oxododecanoyl-CoA), EC 1.1.1.35
   3-Oxododecanoyl-CoA + H+ + NADH <=> (S)-3-Hydroxydodecanoyl-CoA + NAD+  (cytosol)
   Genes: EUBIFOR_RS05665 [WP_003865005_1]

21. 3-hydroxyacyl-CoA dehydrogenase (3-oxotetradecanoyl-CoA), EC 1.1.1.35
   3-Oxotetradecanoyl-CoA + H+ + NADH <=> (S)-3-Hydroxytetradecanoyl-CoA + NAD+  (cytosol)
   Genes: EUBIFOR_RS05665 [WP_003865005_1]

22. 3-hydroxyacyl-CoA dehydrogenase (3-oxohexadecanoyl-CoA), EC 1.1.1.35
   3-Oxohexadecanoyl-CoA + H+ + NADH <=> (S)-3-Hydroxyhexadecanoyl-CoA + NAD+  (cytosol)
   Genes: EUBIFOR_RS05665 [WP_003865005_1]

23. 3-hydroxyacyl-CoA dehydrogenase (3-oxooctadecanoyl-CoA), peroxisomal, EC 1.1.1.35
   3-Oxooctadecanoyl-CoA + H+ + NADH <=> (S)-3-Hydroxyoctadecanoyl-CoA + NAD+  (cytosol)
   Genes: EUBIFOR_RS05665 [WP_003865005_1]

24. CDP-Diacylglycerol pyrophostatase (Ecoli)
   H2O + 0.02 CDPdiacylglycerol (E coli) => CMP + 2 H+ + 0.02 Phosphatidate (E.coli)  (cytosol)

25. CDP-Diacylglycerol synthetase (Ecoli)
   CTP + H+ + 0.02 Phosphatidate (E.coli) <=> Diphosphate + 0.02 CDPdiacylglycerol (E coli)  (cytosol)
   Genes: EUBIFOR_RS09860 [WP_003865902_1]